# Histidine metabolism - Pantoea sp. MT58
KEGG pathway pamt00340
Organism: Pantoea sp. MT58 (Prokaryotes > Bacteria > Enterobacteria > Pantoea)
Genes are placed on KEGG's reference pathway by orthology. The organism may not use every step.
Only part of this genome's gene assignments is listed here.
Class: Metabolism > Amino acid metabolism

Histidine biosynthesis, PRPP => histidine (module M00026, complete in this genome)
1. 5-Phospho-alpha-D-ribose 1-diphosphate <=> 1-(5-Phospho-D-ribosyl)-ATP. 1-(5-Phospho-D-ribosyl)-ATP + Diphosphate <=> ATP + 5-Phospho-alpha-D-ribose 1-diphosphate (R01071, EC 2.4.2.17). Catalysed by ATP phosphoribosyltransferase: hisG (IAI47_07095).
2. 1-(5-Phospho-D-ribosyl)-ATP => Phosphoribosyl-AMP. Reaction R04035.
3. Phosphoribosyl-AMP => 5-(5-Phospho-D-ribosylaminoformimino)-1-(5-phosphoribosyl)-imidazole-4-carboxamide. Reaction R04037.
4. 5-(5-Phospho-D-ribosylaminoformimino)-1-(5-phosphoribosyl)-imidazole-4-carboxamide <=> N-(5'-Phospho-D-1'-ribulosylformimino)-5-amino-1-(5''-phospho-D-ribosyl)-4-imidazolecarboxamide (R04640, EC 5.3.1.16). Catalysed by phosphoribosylformimino-5-aminoimidazole carboxamide ribotide isomerase: hisA (IAI47_07070).
5. N-(5'-Phospho-D-1'-ribulosylformimino)-5-amino-1-(5''-phospho-D-ribosyl)-4-imidazolecarboxamide => D-erythro-1-(Imidazol-4-yl)glycerol 3-phosphate. N-(5'-Phospho-D-1'-ribulosylformimino)-5-amino-1-(5''-phospho-D-ribosyl)-4-imidazolecarboxamide + L-Glutamine <=> D-erythro-1-(Imidazol-4-yl)glycerol 3-phosphate + 1-(5'-Phosphoribosyl)-5-amino-4-imidazolecarboxamide + L-Glutamate (R04558, EC 4.3.2.10). Catalysed by imidazole glycerol-phosphate synthase subunit HisF: hisF (IAI47_07065); imidazole glycerol-phosphate synthase subunit HisH: hisH (IAI47_07075).
6. D-erythro-1-(Imidazol-4-yl)glycerol 3-phosphate => 3-(Imidazol-4-yl)-2-oxopropyl phosphate. D-erythro-1-(Imidazol-4-yl)glycerol 3-phosphate <=> 3-(Imidazol-4-yl)-2-oxopropyl phosphate + H2O (R03457, EC 4.2.1.19). Catalysed by imidazoleglycerol-phosphate dehydratase / histidinol-phosphatase: hisB (IAI47_07080).
7. 3-(Imidazol-4-yl)-2-oxopropyl phosphate <=> L-Histidinol phosphate. L-Histidinol phosphate + 2-Oxoglutarate <=> 3-(Imidazol-4-yl)-2-oxopropyl phosphate + L-Glutamate (R03243, EC 2.6.1.9). Catalysed by histidinol-phosphate aminotransferase: hisC (IAI47_07085).
8. L-Histidinol phosphate => L-Histidinol. L-Histidinol phosphate + H2O <=> L-Histidinol + Orthophosphate (R03013, EC 3.1.3.15). Catalysed by imidazoleglycerol-phosphate dehydratase / histidinol-phosphatase: hisB.
9. L-Histidinol => L-Histidinal. L-Histidinol + NAD+ <=> L-Histidinal + NADH + H+ (R03012, EC 1.1.1.23). Catalysed by histidinol dehydrogenase: hisD (IAI47_07090).
10. L-Histidinal => L-Histidine. L-Histidinal + H2O + NAD+ <=> L-Histidine + NADH + H+ (R01163, EC 1.1.1.23). Catalysed by histidinol dehydrogenase: hisD.

Further reactions
  N-Formyl-L-glutamate => L-Glutamate. N-Formyl-L-glutamate + H2O <=> Formate + L-Glutamate (R00525, EC 3.5.1.68). Catalysed by N-formylglutamate deformylase: hutG (IAI47_13250).
  L-Glutamate + L-Cysteine => gamma-L-Glutamyl-L-cysteine. ATP + L-Glutamate + L-Cysteine <=> ADP + Orthophosphate + gamma-L-Glutamyl-L-cysteine (R00894, EC 6.3.2.2). Catalysed by glutamate---cysteine ligase: gshA (IAI47_04350).
  Imidazole-4-acetaldehyde => Imidazole-4-acetate. Imidazole-4-acetaldehyde + NAD+ + H2O <=> Imidazole-4-acetate + NADH + H+ (R04065, EC 1.2.1.3). Catalysed by aldehyde dehydrogenase (NAD+): IAI47_07585.

Modules complete in this genome
  Histidine biosynthesis, PRPP => histidine (M00026)
  Histidine degradation, histidine => N-formiminoglutamate => glutamate (M00045)
